Path2Models BMID000000141668: Sulfur metabolism
Organism: Cellulophaga algicola (strain DSM 14237 / IC166 / ACAM 630)
11 reactions and 18 genes.
The model assigns no subsystems; reactions are grouped by the KEGG pathway of their KEGG reaction, so a group may be only a fragment of its pathway. Arrows are two-way because the pipeline did not curate directions.

reaction | equation | compartment | EC | gene rule | PMID
O3-acetyl-L-serine:hydrogen-sulfide 2-amino-2-carboxyethyltransferase | acetate + L-cysteine zwitterion ⇌ O-acetyl-L-serine zwitterion + hydrogen sulfide | intracellular | 2.5.1.47, 2.5.1.49, 2.5.1.65, 4.2.99.8 | Celal_4135 or MetaCyc_GHJ1_3495_MONOMER or MetaCyc_GHJ1_4194_MONOMER | -
acetyl-CoA:L-serine O-acetyltransferase | CoA + O-acetyl-L-serine zwitterion ⇌ acetyl-CoA(4-) + L-serine | intracellular | 2.3.1.30 | Celal_3133 or Celal_3139 or Celal_4134 or MetaCyc_GHJ1_3188_MONOMER or MetaCyc_GHJ1_4193_MONOMER | -
O4-succinyl-L-homoserine:hydrogen sulfide S-(3-amino-3-carboxypropyl)transferase | O-succinyl-L-homoserinate(1-) + hydrogen sulfide ⇌ homocysteine zwitterion + succinate(2-) | intracellular | 2.5.1.-, 2.5.1.48, 4.2.99.9 | Celal_2163 | -
hydrogen-sulfide:NADP+ oxidoreductase | 3 H2O + 3 NADP(+) + hydrogen sulfide ⇌ 3 H(+) + 3 NADPH + HSO(3)(-) | intracellular | 1.8.1.2, 1.8.2.2 | Celal_1918 or Celal_2170 or MetaCyc_GHJ1_2201_MONOMER | -
adenosine 3',5'-bisphosphate,sulfite:oxidized-thioredoxin oxidoreductase (3'-phosphoadenosine-5'-phosphosulfate -forming) | H(+) + thioredoxin disulfide + adenosine 3',5'-bisphosphate + HSO(3)(-) ⇌ thioredoxin + 3'-phosphoadenosine-5'-phosphosulfate | intracellular | 1.8.4.8 | Celal_2167 or MetaCyc_GHJ1_2198_MONOMER | -
ATP:adenylylsulfate 3'-phosphotransferase | H(+) + 3'-phosphoadenosine-5'-phosphosulfate + ADP ⇌ adenosine 5'-phosphosulfate + ATP | intracellular | 2.7.1.25 | MetaCyc_GHJ1_2200_MONOMER | -
ATP:sulfate adenylyltransferase | H(+) + ATP + sulfate ⇌ diphosphate(3-) + adenosine 5'-phosphosulfate | intracellular | 2.7.7.4 | Celal_2168 or Celal_2169 or MetaCyc_GHJ1_2199_MONOMER or MetaCyc_GHJ1_2200_MONOMER | -
ADP:sulfate adenylyltransferase | H(+) + sulfate + ADP ⇌ adenosine 5'-phosphosulfate + phosphate | intracellular | 2.7.7.5 | Celal_2168 or Celal_2169 | -
Adenylylsulfate sulfohydrolase | H2O + adenosine 5'-phosphosulfate ⇌ 2 H(+) + AMP + sulfate | intracellular | 3.6.2.1 | Celal_2168 or Celal_2169 | -
Hydrogen-sulfide:ferredoxin oxidoreductase | 8 H(+) + 3 reduced ferredoxin + HSO(3)(-) ⇌ 3 oxidized ferredoxin + 3 H2O + hydrogen sulfide | intracellular | 1.8.7.1 | Celal_1918 or Celal_2170 | -
hydrogen-sulfide:acceptor oxidoreductase | 3 H2O + hydrogen sulfide + an oxidized electron acceptor ⇌ 6 H(+) + AH2 + HSO(3)(-) | intracellular | 1.8.99.1 | Celal_1918 or Celal_2170 | -